One subsystem of 2016_01_18_meoh_models (marichards/methanococcus), a genome-scale metabolic model of an organism or community that the file does not name: 13 reactions and 1 gene.

- H+ + 5-methyl-hexanoyl-ACP + Malonyl-acyl-carrierprotein- -> CO2 + ACP + 7-methyl-3-oxo-octanoyl-ACP in the cytosol. 5-methyl-hexanoyl-ACP:malonyl-[acyl-carrier-protein] C-acyltransferase (decarboxylating) (EC 2.3.1.0), encoded by mmp1211.
- H+ + Malonyl-acyl-carrierprotein- + 2-methylbutyryl-ACP -> CO2 + ACP + 4-methyl-3-oxo-hexanoyl-ACP in the cytosol. 4-methyl-3-oxo-hexanoyl-ACP:malonyl-[acyl-carrier-protein] C-acyltransferase (decarboxylating) (EC 2.3.1.0), encoded by mmp1211.
- H+ + Malonyl-acyl-carrierprotein- + 9-methyl-decanoyl-ACP -> CO2 + ACP + 11-methyl-3-oxo-dodecanoyl-ACP in the cytosol. 9-methyl-decanoyl-ACP:malonyl-[acyl-carrier-protein] C-acyltransferase (decarboxylating) (EC 2.3.1.0), encoded by mmp1211.
- H+ + Malonyl-acyl-carrierprotein- + 12-methyl-tetra-decanoyl-ACP -> CO2 + ACP + 14-methyl-3-oxo-hexa-decanoyl-ACP in the cytosol. 12-methyl-tetra-decanoyl-ACP:malonyl-[acyl-carrier-protein] C-acyltransferase (decarboxylating) (EC 2.3.1.0), encoded by mmp1211.
- H+ + Malonyl-acyl-carrierprotein- + 8-methyl-decanoyl-ACP -> CO2 + ACP + 10-methyl-3-oxo-dodecanoyl-ACP in the cytosol. 8-methyl-decanoyl-ACP:malonyl-[acyl-carrier-protein] C-acyltransferase (decarboxylating) (EC 2.3.1.0), encoded by mmp1211.
- H+ + Malonyl-acyl-carrierprotein- + isovaleryl-ACP -> CO2 + ACP + 5-methyl-3-oxo-hexanoyl-ACP in the cytosol. 3-methylbutanoyl-ACP:malonyl-[acyl-carrier-protein] C-acyltransferase (decarboxylating) (EC 2.3.1.0), encoded by mmp1211.
- H+ + Malonyl-acyl-carrierprotein- + 11-methyl-dodecanoyl-ACP -> CO2 + ACP + 13-methyl-3-oxo-tetra-decanoyl-ACP in the cytosol. 11-methyl-dodecanoyl-ACP:malonyl-[acyl-carrier-protein] C-acyltransferase (decarboxylating) (EC 2.3.1.0), encoded by mmp1211.
- H+ + Malonyl-acyl-carrierprotein- + 13-methyl-tetra-decanoyl-ACP -> CO2 + ACP + 15-methyl-3-oxo-hexa-decanoyl-ACP in the cytosol. 13-methyl-tetra-decanoyl-ACP:malonyl-[acyl-carrier-protein] C-acyltransferase (decarboxylating) (EC 2.3.1.0), encoded by mmp1211.
- H+ + Malonyl-acyl-carrierprotein- + 7-methyl-octanoyl-ACP -> CO2 + ACP + 9-methyl-3-oxo-decanoyl-ACP in the cytosol. 7-methyl-octanoyl-ACP:malonyl-[acyl-carrier-protein] C-acyltransferase (decarboxylating) (EC 2.3.1.0), encoded by mmp1211.
- H+ + Malonyl-acyl-carrierprotein- + 6-methyl-octanoyl-ACP -> CO2 + ACP + 8-methyl-3-oxo-decanoyl-ACP in the cytosol. 6-methyl-octanoyl-ACP:malonyl-[acyl-carrier-protein] C-acyltransferase (decarboxylating) (EC 2.3.1.0), encoded by mmp1211.
- CoA + apo-ACP -> ACP + Adenosine 3-5-bisphosphate in the cytosol. CoA:apo-[acyl-carrier-protein] pantetheinephosphotransferase (EC 2.7.8.7), no gene assigned.
- H+ + Malonyl-acyl-carrierprotein- + 10-methyl-dodecanoyl-ACP -> CO2 + ACP + 12-methyl-3-oxo-tetra-decanoyl-ACP in the cytosol. 10-methyl-dodecanoyl-ACP:malonyl-[acyl-carrier-protein] C-acyltransferase (decarboxylating) (EC 2.3.1.0), encoded by mmp1211.
- H+ + Malonyl-acyl-carrierprotein- + 4-methyl-hexanoyl-ACP -> CO2 + ACP + 6-methyl-3-oxo-octanoyl-ACP in the cytosol. 4-methyl-hexanoyl-ACP:malonyl-[acyl-carrier-protein] C-acyltransferase (decarboxylating) (EC 2.3.1.0), encoded by mmp1211.

Subsystem: Fatty Acid Biosynthesis